Lactobacillus harbinensis strain BM-LH14723 (Tjmoutinho/Lactobacillus): Peptidoglycan biosynthesis
Organism: Schleiferilactobacillus harbinensis
7 reactions and 5 genes.
The model file names no subsystems; reactions are grouped by the subsystem or pathway that their identifiers have in BiGG, VMH, KEGG or MetaCyc, so a group may be only a fragment of its pathway.

1. UDP-N-acetylmuramoyl-L-alanyl-D-glutamate:L-lysine gamma-ligase (ADP-forming) (rxn02009_c), EC 6.3.2.7
   ATP + L-Lysine + UDP-N-acetylmuramoyl-L-alanyl-D-glutamate <-> ADP + Phosphate + H+ + UDP-N-acetylmuramoyl-L-alanyl-D-glutamyl-L-lysine  (cytosol)
   Genes: 304207_._4_._peg_._862

2. Undecaprenyl-diphosphate phosphohydrolase (rxn03901_c), EC 3.6.1.27
   H2O + Bactoprenyl diphosphate -> Phosphate + 2 H+ + Undecaprenylphosphate  (cytosol)
   Genes: 304207_._4_._peg_._2401

3. UDPMurAc(oyl-L-Ala-D-gamma-Glu-L-Lys-D-Ala-D-Ala):undecaprenyl-phosphate phospho-N-acetylmuramoyl-pentapeptide-transferase (rxn03903_c), EC 2.7.8.13
   Undecaprenylphosphate + UDPMurAc(oyl-L-Ala-D-gamma-Glu-L-Lys-D-Ala-D-Ala) <-> UMP + MurAc(oyl-L-Ala-D-gamma-Glu-L-Lys-D-Ala-D-Ala)-diphospho- undecaprenol  (cytosol)
   Genes: 304207_._4_._peg_._1418

4. UDP-N-acetylmuramoyl-L-alanyl-gamma-D-glutamyl-meso-2,6-diaminopimeloyl-D-alanyl-D-alanine:undecaprenyl-phosphate phospho-N-acetylmuramoyl-pentapeptide-transferase (rxn03904_c), EC 2.7.8.13
   Undecaprenylphosphate + UDP-N-acetylmuramoyl-L-alanyl-D-glutamyl-6-carboxy-L-lysyl-D-alanyl- D-alanine <-> UMP + Undecaprenyl-diphospho-N-acetylmuramoyl-L-alanyl-D-glutamyl-meso-2-6-diaminopimeloyl-D-alanyl-D-alanine  (cytosol)
   Genes: 304207_._4_._peg_._1418

5. UDP-N-acetyl-D-glucosamine:undecaprenyl-diphospho-N-acetylmuramoyl-L-alanyl-gamma-D-glutamyl-meso-2,6-diaminopimeloyl-D-alanyl-D-alanine 4-beta-N-acetylglucosaminlytransferase (rxn03408_c), EC 2.4.1.227
   UDP-N-acetylglucosamine + Undecaprenyl-diphospho-N-acetylmuramoyl-L-alanyl-D-glutamyl-meso-2-6-diaminopimeloyl-D-alanyl-D-alanine <-> UDP + Undecaprenyl-diphospho-N-acetylmuramoyl--N-acetylglucosamine-L-ala-D-glu-meso-2-6-diaminopimeloyl-D-ala-D-ala  (cytosol)
   Genes: 304207_._4_._peg_._1420

6. UDP-N-acetyl-D-glucosamine:N-acetyl-alpha-D-muramyl(oyl-L-Ala-gamma-D-Glu-L-Lys-D-Ala-D-Ala)-diphosphoundecaprenol 4-beta-N-acetylglucosaminlytransferase (rxn03933_c), EC 2.4.1.227
   UDP-N-acetylglucosamine + MurAc(oyl-L-Ala-D-gamma-Glu-L-Lys-D-Ala-D-Ala)-diphospho- undecaprenol <-> UDP + Undecaprenyl-diphospho-N-acetylmuramoyl-(N-acetylglucosamine)-L-alanyl-gamma-D-glutamyl-L-lysyl-D-alanyl-D-alanine  (cytosol)
   Genes: 304207_._4_._peg_._1420

7. Undecaprenyl-diphospho-N-acetylmuramoyl-(N-acetylglucosamine)-L-alanyl-gamma-D-glutamyl-L-lysyl-D-alanyl-D-alanine:ammonia ligase (ADP-forming) (rxn03407_c), EC 6.3.5.-
   ATP + NH3 + Undecaprenyl-diphospho-N-acetylmuramoyl-(N-acetylglucosamine)-L-alanyl-gamma-D-glutamyl-L-lysyl-D-alanyl-D-alanine -> ADP + Phosphate + H+ + Undecaprenyl-diphospho-N-acetylmuramoyl-(N-acetylglucosamine)-L-alanyl-D-isoglutaminyl-L-lysyl-D-alanyl-D-alanine  (cytosol)
   Genes: 304207_._4_._peg_._941